IAI1 (PaulineGHG/aucomana): phosphatidylcholine acyl editing
Organism: an organism or community that the file does not name
3 reactions and 5 genes.

reaction | equation | compartment | EC | gene rule | PMID
outer membrane phospholipase A | a phosphatidylcholine + H2O -> a 2-acyl-sn-glycero-3-phosphocholine + a fatty acid + H+ | cytosol | - | ECIAI1_4014 | -
Lecithinase A | a phosphatidylcholine + H2O -> a 1-acyl-sn-glycero-3-phosphocholine + a fatty acid + H+ | cytosol | - | (ECIAI1_4600) or (ECIAI1_1254) or (ECIAI1_4014) | -
acyl-CoA synthetase (long-chain-fatty-acid--CoA ligase) | a long-chain fatty acid + CoA + ATP -> a long-chain fatty acyl-CoA + diphosphate + AMP | cytosol | - | (ECIAI1_1874) or (ECIAI1_2702) | -